Phenylalanine, tyrosine and tryptophan biosynthesis in Eubacterium coprostanoligenes
Subsystem of 290054.0 (lanl/friendlyNets), a genome-scale metabolic model of Eubacterium coprostanoligenes. It holds 11 reactions and 10 genes.
The model file names no subsystems; reactions are grouped by the subsystem or pathway that their identifiers have in BiGG, VMH, KEGG or MetaCyc, so a group may be only a fragment of its pathway.

- Shikimate + ATP → 3-phosphoshikimate + ADP + H+ in the cytosol. ATP:shikimate 3-phosphotransferase (EC 2.7.1.71), encoded by MCI6253664.1 or MCI6254703.1.
- Phosphoenolpyruvate + 3-phosphoshikimate ⇌ Phosphate + 5-O--1-Carboxyvinyl-3-phosphoshikimate in the cytosol. Phosphoenolpyruvate:3-phosphoshikimate 5-O-(1-carboxyvinyl)-transferase (EC 2.5.1.19), encoded by MCI6254366.1.
- 5-O--1-Carboxyvinyl-3-phosphoshikimate → Phosphate + Chorismate in the cytosol. 5-O-(1-Carboxyvinyl)-3-phosphoshikimate phosphate-lyase (chorismate-forming) (EC 4.2.3.5), encoded by MCI6254367.1.
- Chorismate → Prephenate in the cytosol. Chorismate pyruvatemutase (EC 5.4.99.5), encoded by MCI6254368.1 or MCI6254368.1.
- NAD + Prephenate → NADH + p-hydroxyphenylpyruvate + CO2 in the cytosol. Prephenate:NAD+ oxidoreductase(decarboxylating) (EC 1.3.1.12), encoded by MCI6254366.1 or MCI6254364.1.
- NADP + Prephenate → NADPH + CO2 + p-hydroxyphenylpyruvate in the cytosol. Prephenate:NADP+ oxidoreductase(decarboxylating) (EC 1.3.1.13), encoded by MCI6254364.1.
- H+ + Prephenate → Phenylpyruvate + H2O + CO2 in the cytosol. prephenate hydro-lyase (decarboxylating; phenylpyruvate-forming) (EC 4.2.1.51, 4.2.1.91), encoded by MCI6254368.1 or MCI6254368.1.
- NADP + Shikimate ⇌ 3-Dehydroshikimate + NADPH + H+ in the cytosol. Shikimate:NADP+ 3-oxidoreductase (EC 1.1.1.25, 1.1.1.282), encoded by MCI6254702.1.
- H2O + Phosphoenolpyruvate + D-Erythrose4-phosphate → Phosphate + DAHP in the cytosol. Phosphoenolpyruvate:D-erythrose-4-phosphate C-(1-carboxyvinyl)transferase (phosphate hydrolysing, 2-carboxy-2-oxoethyl-forming) (EC 2.5.1.54, 4.1.2.15), encoded by MCI6254003.1.
- DAHP → 5-Dehydroquinate + Phosphate in the cytosol. 2-Dehydro-3-deoxy-D-arabino-heptonate 7-phosphate phosphate-lyase (cyclyzing) (EC 4.2.3.4), encoded by MCI6254365.1.
- 5-Dehydroquinate → H2O + 3-Dehydroshikimate in the cytosol. 3-Dehydroquinate hydro-lyase (EC 4.2.1.10), encoded by MCI6254337.1.